A KEGG organism pathway
Organism: Providencia alcalifaciens (Prokaryotes > Bacteria > Enterobacteria > Providencia)
Genes are placed on KEGG's reference pathway by orthology. The organism may not use every step.

[Reaction sequence 1]
Step 1: Nitrate => Nitrite. Nitrite + Acceptor + H2O <=> Nitrate + Reduced acceptor (R00798, EC 1.7.99.-). Catalysed by nitrate reductase (cytochrome): CO695_09680; nitrate reductase (cytochrome), electron transfer subunit: napB (CO695_09695). Alternatively: 2 Ferrocytochrome + Nitrate <=> 2 Ferricytochrome + Nitrite + H2O (R03071, EC 1.9.6.1). Catalysed by nitrate reductase (cytochrome): CO695_09680.
Step 2: Nitrite => Ammonia. Ammonia + 2 H2O + 6 Ferricytochrome c <=> Nitrite + 6 Ferrocytochrome c + 6 H+ (R05712, EC 1.7.2.2). Catalysed by nitrite reductase (cytochrome c-552): nrfA (CO695_09665).

Name of this pathway: Nitrogen cycle - Providencia alcalifaciens
KEGG pathway pala01310
Class: Pathway map
